A KEGG organism pathway
Organism: Devosia rhizosphaerae (Prokaryotes > Bacteria > Alphaproteobacteria > Devosia)
The steps and any description are KEGG's general ones. This genome's genes are matched to them by orthology.
Only part of this genome's gene assignments is listed here.

Reaction sequence 1:
1) beta-D-Glucose 6-phosphate <=> D-Glucono-1,5-lactone 6-phosphate. beta-D-Glucose 6-phosphate + NADP+ <=> D-Glucono-1,5-lactone 6-phosphate + NADPH + H+ (R02736, EC 1.1.1.363, 1.1.1.49). Catalysed by glucose-6-phosphate 1-dehydrogenase: zwf (QOV41_16645). Alternatively: beta-D-Glucose 6-phosphate + NAD+ <=> D-Glucono-1,5-lactone 6-phosphate + NADH + H+ (R10907, EC 1.1.1.363). Catalysed by glucose-6-phosphate 1-dehydrogenase: zwf.
2) D-Glucono-1,5-lactone 6-phosphate <=> 6-Phospho-D-gluconate. D-Glucono-1,5-lactone 6-phosphate + H2O <=> 6-Phospho-D-gluconate (R02035, EC 3.1.1.31). Catalysed by 6-phosphogluconolactonase: pgl (QOV41_16640).
3) 6-Phospho-D-gluconate <=> D-Ribulose 5-phosphate. 6-Phospho-D-gluconate + NADP+ <=> D-Ribulose 5-phosphate + CO2 + NADPH + H+ (R01528, EC 1.1.1.44). Catalysed by 6-phosphogluconate dehydrogenase: gndA (QOV41_08250). Alternatively: 6-Phospho-D-gluconate + NAD+ <=> D-Ribulose 5-phosphate + CO2 + NADH + H+ (R10221, EC 1.1.1.343). Catalysed by 6-phosphogluconate dehydrogenase: gndA.

Reaction sequence 2:
1) beta-D-Glucose 6-phosphate <=> D-Glucono-1,5-lactone 6-phosphate. Reaction R02736 (zwf), as in step 1 of reaction sequence 1.
2) D-Glucono-1,5-lactone 6-phosphate <=> 6-Phospho-D-gluconate. Reaction R02035 (pgl), as in step 2 of reaction sequence 1.
3) 6-Phospho-D-gluconate <=> 2-Dehydro-3-deoxy-6-phospho-D-gluconate. 6-Phospho-D-gluconate <=> 2-Dehydro-3-deoxy-6-phospho-D-gluconate + H2O (R02036, EC 4.2.1.12). Catalysed by phosphogluconate dehydratase: edd (QOV41_16635).
4) 2-Dehydro-3-deoxy-6-phospho-D-gluconate <=> D-Glyceraldehyde 3-phosphate + Pyruvate (R05605, EC 4.1.2.14). Catalysed by 2-dehydro-3-deoxyphosphogluconate aldolase / (4S)-4-hydroxy-2-oxoglutarate aldolase: eda (QOV41_02860).

Reaction sequence 3 (genes listed for only part of it):
1) L-Aspartate <=> 4-Phospho-L-aspartate. Reaction R00480.
2) 4-Phospho-L-aspartate <=> L-Aspartate 4-semialdehyde. Reaction R02291.
3) L-Aspartate 4-semialdehyde <=> L-2,4-Diaminobutanoate. L-Glutamate + L-Aspartate 4-semialdehyde <=> 2-Oxoglutarate + L-2,4-Diaminobutanoate (R06977, EC 2.6.1.76). Catalysed by diaminobutyrate-2-oxoglutarate transaminase: ectB (QOV41_14840).
4) L-2,4-Diaminobutanoate <=> N(gamma)-Acetyldiaminobutyrate. L-2,4-Diaminobutanoate + Acetyl-CoA <=> N(gamma)-Acetyldiaminobutyrate + CoA (R06978, EC 2.3.1.178). Catalysed by L-2,4-diaminobutyric acid acetyltransferase: ectA (QOV41_14835).
5) N(gamma)-Acetyldiaminobutyrate <=> Ectoine. N(gamma)-Acetyldiaminobutyrate <=> H2O + Ectoine (R06979, EC 4.2.1.108). Catalysed by L-ectoine synthase: QOV41_14845.

Reaction sequence 4 (genes listed for only part of it):
1) D-Fructose 6-phosphate + D-Glyceraldehyde 3-phosphate <=> D-Erythrose 4-phosphate + D-Xylulose 5-phosphate. Reaction R01067.
2) D-Erythrose 4-phosphate + D-Fructose 6-phosphate <=> Sedoheptulose 7-phosphate + D-Glyceraldehyde 3-phosphate. Sedoheptulose 7-phosphate + D-Glyceraldehyde 3-phosphate <=> D-Erythrose 4-phosphate + D-Fructose 6-phosphate (R08575, EC 2.2.1.2). Catalysed by transaldolase: fsa (QOV41_16925).
3) Sedoheptulose 7-phosphate + D-Glyceraldehyde 3-phosphate <=> D-Ribose 5-phosphate + D-Xylulose 5-phosphate. Reaction R01641.
4) D-Xylulose 5-phosphate <=> D-Ribulose 5-phosphate. D-Ribulose 5-phosphate <=> D-Xylulose 5-phosphate (R01529, EC 5.1.3.1). Catalysed by ribulose-phosphate 3-epimerase: rpe (QOV41_08160).
5) D-Ribulose 5-phosphate <=> D-Ribose 5-phosphate. D-Ribose 5-phosphate <=> D-Ribulose 5-phosphate (R01056, EC 5.3.1.6). Catalysed by ribose 5-phosphate isomerase A: rpiA (QOV41_15075).

Reaction sequence 5 (genes listed for only part of it):
1) beta-D-Glucose 6-phosphate <=> D-Glucono-1,5-lactone 6-phosphate. Reaction R02736 (zwf), as in step 1 of reaction sequence 1. Alternatively: Reaction R10907 (zwf), as in step 1 of reaction sequence 1.
2) D-Glucono-1,5-lactone 6-phosphate <=> 6-Phospho-D-gluconate. Reaction R02035 (pgl), as in step 2 of reaction sequence 1.
3) 6-Phospho-D-gluconate <=> D-Ribulose 5-phosphate. Reaction R01528 (gndA), as in step 3 of reaction sequence 1. Alternatively: Reaction R10221 (gndA), as in step 3 of reaction sequence 1.
4) D-Ribulose 5-phosphate <=> D-Xylulose 5-phosphate. Reaction R01529 (rpe), as in step 4 of reaction sequence 4.
5) From the product of step 3: D-Ribulose 5-phosphate <=> D-Ribose 5-phosphate. Reaction R01056 (rpiA), as in step 5 of reaction sequence 4.
6) D-Ribose 5-phosphate + D-Xylulose 5-phosphate <=> Sedoheptulose 7-phosphate + D-Glyceraldehyde 3-phosphate. Reaction R01641.
7) Sedoheptulose 7-phosphate + D-Glyceraldehyde 3-phosphate <=> D-Erythrose 4-phosphate + D-Fructose 6-phosphate. Reaction R08575 (fsa), as in step 2 of reaction sequence 4.
8) D-Erythrose 4-phosphate + D-Xylulose 5-phosphate <=> D-Fructose 6-phosphate + D-Glyceraldehyde 3-phosphate. Reaction R01067.
9) D-Fructose 6-phosphate <=> alpha-D-Glucose 6-phosphate. alpha-D-Glucose 6-phosphate <=> D-Fructose 6-phosphate (R13199, EC 5.3.1.9). Catalysed by glucose-6-phosphate isomerase: pgi (QOV41_11645).
10) alpha-D-Glucose 6-phosphate <=> beta-D-Glucose 6-phosphate (R02739, EC 5.3.1.9). Catalysed by glucose-6-phosphate isomerase: pgi.

Reaction sequence 6 (genes listed for only part of it):
1) Acetyl-CoA <=> Pyruvate. Reaction R01196 or R10866.
2) Pyruvate <=> Phosphoenolpyruvate. Reaction R00199 or R00206.
3) Phosphoenolpyruvate <=> Oxaloacetate. Reaction R00345.
Alternative to steps 2-3: Pyruvate <=> Oxaloacetate. ATP + Pyruvate + HCO3- <=> ADP + Orthophosphate + Oxaloacetate (R00344, EC 6.4.1.1). Catalysed by pyruvate carboxylase: pyc (QOV41_02110).
4) Oxaloacetate <=> (S)-Malate. (S)-Malate + NAD+ <=> Oxaloacetate + NADH + H+ (R00342, EC 1.1.1.37). Catalysed by malate dehydrogenase: mdh (QOV41_05205).
5) (S)-Malate <=> Fumarate. (S)-Malate <=> Fumarate + H2O (R01082, EC 4.2.1.2). Catalysed by fumarate hydratase, class II: fumC (QOV41_02165).
6) Fumarate <=> Succinate. Quinone + Succinate <=> Hydroquinone + Fumarate (R02164, EC 1.3.5.1). Catalysed by succinate dehydrogenase flavoprotein subunit: sdhA (QOV41_01545); succinate dehydrogenase cytochrome b subunit: sdhC (QOV41_01555), sdhC (QOV41_09490); succinate dehydrogenase membrane anchor subunit: sdhD (QOV41_01550), sdhD (QOV41_09485).
7) Succinate <=> Succinyl-CoA. ATP + Succinate + CoA <=> ADP + Orthophosphate + Succinyl-CoA (R00405, EC 6.2.1.5). Catalysed by succinyl-CoA synthetase alpha subunit: sucD (QOV41_05220); succinyl-CoA synthetase beta subunit: sucC (QOV41_05210).
8) Succinyl-CoA <=> 2-Oxoglutarate. Reaction R01197.
9) 2-Oxoglutarate <=> Isocitrate. Isocitrate + NADP+ <=> 2-Oxoglutarate + CO2 + NADPH + H+ (R00267, EC 1.1.1.42). Catalysed by isocitrate dehydrogenase: QOV41_08020.
10) Isocitrate <=> cis-Aconitate. Isocitrate <=> cis-Aconitate + H2O (R01900, EC 4.2.1.3). Catalysed by aconitate hydratase A / 2-methylisocitrate dehydratase: acnA (QOV41_01245).
11) cis-Aconitate <=> Citrate. Citrate <=> cis-Aconitate + H2O (R01325, EC 4.2.1.3). Catalysed by aconitate hydratase A / 2-methylisocitrate dehydratase: acnA.
12) Citrate <=> (3S)-Citryl-CoA. Reaction R01322.
13) (3S)-Citryl-CoA <=> Oxaloacetate + Acetyl-CoA. Reaction R00354.

Reaction sequence 7 (genes listed for only part of it):
1) CO2 + D-Ribulose 1,5-bisphosphate <=> 3-Phospho-D-glycerate. Reaction R00024.
2) 3-Phospho-D-glycerate <=> 3-Phospho-D-glyceroyl phosphate. Reaction R01512.
3) 3-Phospho-D-glyceroyl phosphate <=> D-Glyceraldehyde 3-phosphate. D-Glyceraldehyde 3-phosphate + Orthophosphate + NAD+ <=> 3-Phospho-D-glyceroyl phosphate + NADH + H+ (R01061, EC 1.2.1.12). Catalysed by glyceraldehyde 3-phosphate dehydrogenase (phosphorylating): gap (QOV41_04575).
4) D-Glyceraldehyde 3-phosphate <=> Glycerone phosphate (R01015, EC 5.3.1.1). Catalysed by triosephosphate isomerase (TIM): tpiA (QOV41_10925).
5) D-Glyceraldehyde 3-phosphate + Glycerone phosphate <=> D-Fructose 1,6-bisphosphate. Reaction R01068.
6) D-Fructose 1,6-bisphosphate <=> D-Fructose 6-phosphate. D-Fructose 1,6-bisphosphate + H2O <=> D-Fructose 6-phosphate + Orthophosphate (R00762, EC 3.1.3.11). Catalysed by fructose-1,6-bisphosphatase I: QOV41_14950; fructose-1,6-bisphosphatase II / sedoheptulose-1,7-bisphosphatase: glpX (QOV41_12410).
7) D-Fructose 6-phosphate + D-Glyceraldehyde 3-phosphate <=> D-Erythrose 4-phosphate + D-Xylulose 5-phosphate. Reaction R01067.
8) D-Erythrose 4-phosphate + Glycerone phosphate <=> Sedoheptulose 1,7-bisphosphate. Reaction R01829.
9) From the product of step 7: D-Erythrose 4-phosphate + D-Fructose 6-phosphate <=> Sedoheptulose 7-phosphate + D-Glyceraldehyde 3-phosphate. Reaction R08575 (fsa), as in step 2 of reaction sequence 4.
10) From the product of step 8: Sedoheptulose 1,7-bisphosphate <=> Sedoheptulose 7-phosphate. Sedoheptulose 1,7-bisphosphate + H2O <=> Sedoheptulose 7-phosphate + Orthophosphate (R01845, EC 3.1.3.11, 3.1.3.37). Catalysed by fructose-1,6-bisphosphatase II / sedoheptulose-1,7-bisphosphatase: glpX.
11) Sedoheptulose 7-phosphate + D-Glyceraldehyde 3-phosphate <=> D-Ribose 5-phosphate + D-Xylulose 5-phosphate. Reaction R01641.
12) D-Ribose 5-phosphate <=> D-Ribulose 5-phosphate. Reaction R01056 (rpiA), as in step 5 of reaction sequence 4.
13) From the product of step 11: D-Xylulose 5-phosphate <=> D-Ribulose 5-phosphate. Reaction R01529 (rpe), as in step 4 of reaction sequence 4.
14) D-Ribulose 5-phosphate <=> D-Ribulose 1,5-bisphosphate. Reaction R01523.

Reaction sequence 8 (genes listed for only part of it):
1) Nitrate <=> Nitrite. Reaction R00791 or R00794 or R00796 or R00798.
2) Nitrite <=> Ammonia. Ammonia + 3 NAD+ + 2 H2O <=> Nitrite + 3 NADH + 3 H+ (R00787, EC 1.7.1.4). Catalysed by nitrite reductase [NAD(P)H] small subunit: nirD (QOV41_18260); nitrite reductase [NAD(P)H] large subunit: nirB (QOV41_18255). Alternatively: Ammonia + 3 NADP+ + 2 H2O <=> Nitrite + 3 NADPH + 3 H+ (R00789, EC 1.7.1.4). Catalysed by nitrite reductase [NAD(P)H] small subunit: nirD; nitrite reductase [NAD(P)H] large subunit: nirB.

Further reactions:
Acetyl-CoA <=> Malonyl-CoA. ATP + Acetyl-CoA + HCO3- <=> ADP + Orthophosphate + Malonyl-CoA (R00742, EC 6.4.1.2). Catalysed by acetyl-CoA carboxylase, biotin carboxylase subunit: accC (QOV41_10445); acetyl-CoA carboxylase carboxyl transferase subunit beta: accD (QOV41_00540); acetyl-CoA carboxylase biotin carboxyl carrier protein: accB (QOV41_10450).
Oxaloacetate + Acetyl-CoA <=> Citrate. Citrate + CoA <=> Acetyl-CoA + H2O + Oxaloacetate (R00351, EC 2.3.3.1, 2.3.3.5). Catalysed by citrate synthase: gltA (QOV41_10845); 2-methylcitrate synthase: prpC (QOV41_19415).
Isocitrate <=> Oxalosuccinate. Isocitrate + NADP+ <=> Oxalosuccinate + NADPH + H+ (R01899, EC 1.1.1.42). Catalysed by isocitrate dehydrogenase: QOV41_08020.
Oxalosuccinate <=> 2-Oxoglutarate. Oxalosuccinate <=> 2-Oxoglutarate + CO2 (R00268, EC 1.1.1.42). Catalysed by isocitrate dehydrogenase: QOV41_08020.
2-Oxoglutarate <=> L-Glutamate. L-Glutamate + NADP+ + H2O <=> 2-Oxoglutarate + Ammonia + NADPH + H+ (R00248, EC 1.4.1.13, 1.4.1.4). Catalysed by glutamate dehydrogenase (NADP+): gdhA (QOV41_06470), gdhA (QOV41_09650); glutamate synthase (NADPH) large chain: gltB (QOV41_02895); glutamate synthase (NADPH) small chain: QOV41_02885.
5-Aminopentanoate <=> 5-Oxopentanoate. 5-Aminopentanoate + 2-Oxoglutarate <=> 5-Oxopentanoate + L-Glutamate (R02274, EC 2.6.1.48). Catalysed by 4-aminobutyrate aminotransferase / (S)-3-amino-2-methylpropionate transaminase / 5-aminovalerate transaminase: gabT (QOV41_19125).
Glycine <=> L-Serine. 5,10-Methylenetetrahydrofolate + Glycine + H2O <=> Tetrahydrofolate + L-Serine (R00945, EC 2.1.2.1). Catalysed by glycine hydroxymethyltransferase: glyA (QOV41_13860).
2-Phospho-D-glycerate <=> Phosphoenolpyruvate. 2-Phospho-D-glycerate <=> Phosphoenolpyruvate + H2O (R00658, EC 4.2.1.11). Catalysed by enolase 1/2/3: eno (QOV41_10960).
3-Oxoadipyl-CoA <=> Succinyl-CoA. Succinyl-CoA + Acetyl-CoA <=> CoA + 3-Oxoadipyl-CoA (R00829, EC 2.3.1.174). Catalysed by 3-oxoadipyl-CoA thiolase: pcaF (QOV41_19040).
Acetate <=> Acetyl-CoA. ATP + Acetate + CoA <=> AMP + Diphosphate + Acetyl-CoA (R00235, EC 6.2.1.1). Catalysed by acetyl-CoA synthetase: acs (QOV41_07705).
10-Formyltetrahydrofolate <=> 5,10-Methenyltetrahydrofolate. 5,10-Methenyltetrahydrofolate + H2O <=> 10-Formyltetrahydrofolate + H+ (R01655, EC 3.5.4.9). Catalysed by methylenetetrahydrofolate dehydrogenase (NADP+) / methenyltetrahydrofolate cyclohydrolase: folD (QOV41_10975).
5,10-Methenyltetrahydrofolate <=> 5,10-Methylenetetrahydrofolate. 5,10-Methylenetetrahydrofolate + NADP+ <=> 5,10-Methenyltetrahydrofolate + NADPH (R01220, EC 1.5.1.5). Catalysed by methylenetetrahydrofolate dehydrogenase (NADP+) / methenyltetrahydrofolate cyclohydrolase: folD.
5,10-Methylenetetrahydrofolate <=> 5-Methyltetrahydrofolate. 5-Methyltetrahydrofolate + NAD+ <=> 5,10-Methylenetetrahydrofolate + NADH + H+ (R07168, EC 1.5.1.54). Catalysed by methylenetetrahydrofolate reductase (NADH): metF (QOV41_07010).
Coenzyme F420-0 <=> Coenzyme F420-1. Coenzyme F420-0 + GTP + L-Glutamate <=> Coenzyme F420-1 + GDP + Orthophosphate (R09399, EC 6.3.2.31). Catalysed by dehydro coenzyme F420 reductase / coenzyme F420-0:L-glutamate ligase / coenzyme F420-1:gamma-L-glutamate ligase: cofE (QOV41_11055).
Coenzyme F420-1 <=> Coenzyme F420. Coenzyme F420-1 + GTP + L-Glutamate <=> Coenzyme F420 + GDP + Orthophosphate (R09400, EC 6.3.2.34). Catalysed by dehydro coenzyme F420 reductase / coenzyme F420-0:L-glutamate ligase / coenzyme F420-1:gamma-L-glutamate ligase: cofE.
(2R)-3-Sulfolactate <=> 3-Sulfopyruvate. (2R)-3-Sulfolactate + NAD+ <=> 3-Sulfopyruvate + NADH + H+ (R07136, EC 1.1.1.37). Catalysed by malate dehydrogenase: mdh.
D-Galactonate <=> 2-Dehydro-3-deoxy-D-galactonate. D-Galactonate <=> 2-Dehydro-3-deoxy-D-galactonate + H2O (R03033, EC 4.2.1.6). Catalysed by galactonate dehydratase: dgoD (QOV41_06615).
D-Galacturonate <=> D-Tagaturonate (R01983, EC 5.3.1.12). Catalysed by glucuronate isomerase: uxaC (QOV41_17005).
3-Oxopropanoate <=> Acetyl-CoA. 3-Oxopropanoate + CoA + NAD+ <=> Acetyl-CoA + CO2 + NADH + H+ (R00705, EC 1.2.1.18, 1.2.1.27). Catalysed by malonate-semialdehyde dehydrogenase (acetylating) / methylmalonate-semialdehyde dehydrogenase: QOV41_19650.
3-Oxopropanoate <=> Acetyl-CoA. 3-Oxopropanoate + CoA + NADP+ <=> Acetyl-CoA + CO2 + NADPH + H+ (R00706, EC 1.2.1.18). Catalysed by malonate-semialdehyde dehydrogenase (acetylating) / methylmalonate-semialdehyde dehydrogenase: QOV41_19650.
Oxaloacetate <=> Phosphoenolpyruvate. ATP + Oxaloacetate <=> ADP + Phosphoenolpyruvate + CO2 (R00341, EC 4.1.1.49). Catalysed by phosphoenolpyruvate carboxykinase (ATP): pckA (QOV41_18690).
Sulfate <=> Adenylyl sulfate. ATP + Sulfate <=> Diphosphate + Adenylyl sulfate (R00529, EC 2.7.7.4). Catalysed by bifunctional enzyme CysN/CysC: cysN (QOV41_10060); sulfate adenylyltransferase subunit 2: cysD (QOV41_10055).
Adenylyl sulfate <=> 3'-Phosphoadenylyl sulfate. ATP + Adenylyl sulfate <=> ADP + 3'-Phosphoadenylyl sulfate (R00509, EC 2.7.1.25). Catalysed by bifunctional enzyme CysN/CysC: cysN.
Nitrite <=> Nitric oxide. Nitric oxide + H2O + Ferricytochrome c <=> Nitrite + Ferrocytochrome c + H+ (R00783, EC 1.7.2.1). Catalysed by nitrite reductase (NO-forming): nirK (QOV41_09160), nirK (QOV41_09520), nirK (QOV41_09630).
Nitrite <=> Nitric oxide. Nitric oxide + H2O + Oxidized azurin <=> Nitrite + Reduced azurin + H+ (R00785, EC 1.7.2.1). Catalysed by nitrite reductase (NO-forming): nirK.
(Z)-But-2-ene-1,2,3-tricarboxylate <=> (2S,3R)-3-Hydroxybutane-1,2,3-tricarboxylate. (2S,3R)-3-Hydroxybutane-1,2,3-tricarboxylate <=> (Z)-But-2-ene-1,2,3-tricarboxylate + H2O (R04425, EC 4.2.1.99). Catalysed by aconitate hydratase A / 2-methylisocitrate dehydratase: acnA.
Pyruvate <=> Phosphoenolpyruvate. ATP + Pyruvate <=> ADP + Phosphoenolpyruvate (R00200, EC 2.7.1.40). Catalysed by pyruvate kinase: pyk (QOV41_04360).
Dehydro coenzyme F420-0 <=> Coenzyme F420-0. Coenzyme F420-0 + FMN <=> Dehydro coenzyme F420-0 + Reduced FMN (R12720, EC 1.3.8.17). Catalysed by dehydro coenzyme F420 reductase / coenzyme F420-0:L-glutamate ligase / coenzyme F420-1:gamma-L-glutamate ligase: cofE.
Pyruvate <=> Acetyl-CoA. Pyruvate + CoA + NAD+ <=> Acetyl-CoA + CO2 + NADH + H+ (R00209, EC 1.2.1.104). Catalysed by pyruvate dehydrogenase E1 component subunit alpha: pdhA (QOV41_11155); dihydrolipoyl dehydrogenase: lpdA (QOV41_05240), lpdA (QOV41_11130); pyruvate dehydrogenase E2 component (dihydrolipoyllysine-residue acetyltransferase): QOV41_11140.
L-Glutamate <=> L-Glutamine. 2 L-Glutamate + NADP+ <=> L-Glutamine + 2-Oxoglutarate + NADPH + H+ (R00114, EC 1.4.1.13). Catalysed by glutamate synthase (NADPH) large chain: gltB; glutamate synthase (NADPH) small chain: QOV41_02885.
2-Oxoglutarate <=> Succinyl-CoA. 2-Oxoglutarate + CoA + NAD+ <=> Succinyl-CoA + CO2 + NADH + H+ (R08549, EC 1.2.1.105). Catalysed by dihydrolipoyl dehydrogenase: lpdA; 2-oxoglutarate dehydrogenase E2 component (dihydrolipoamide succinyltransferase): odhB (QOV41_05230).
4-Aminobutanoate <=> Succinate semialdehyde. 4-Aminobutanoate + 2-Oxoglutarate <=> Succinate semialdehyde + L-Glutamate (R01648, EC 2.6.1.19). Catalysed by 4-aminobutyrate aminotransferase / (S)-3-amino-2-methylpropionate transaminase / 5-aminovalerate transaminase: gabT.
L-Glutamate <=> L-Glutamyl-tRNA(Glu). tRNA(Glu) + L-Glutamate + ATP <=> L-Glutamyl-tRNA(Glu) + Diphosphate + AMP (R05578, EC 6.1.1.17). Catalysed by glutamyl-tRNA synthetase: gltX (QOV41_10850), gltX (QOV41_15035).
5-Aminolevulinate <=> Porphobilinogen. 2 5-Aminolevulinate <=> Porphobilinogen + 2 H2O (R00036, EC 4.2.1.24). Catalysed by porphobilinogen synthase: hemB (QOV41_13885).
Porphobilinogen <=> Hydroxymethylbilane. 4 Porphobilinogen + H2O <=> Hydroxymethylbilane + 4 Ammonia (R00084, EC 2.5.1.61). Catalysed by hydroxymethylbilane synthase: hemC (QOV41_01730).
Uroporphyrinogen III <=> Precorrin 2. 2 S-Adenosyl-L-methionine + Uroporphyrinogen III <=> 2 S-Adenosyl-L-homocysteine + Precorrin 2 (R03194, EC 2.1.1.107). Catalysed by uroporphyrin-III C-methyltransferase / precorrin-2 dehydrogenase / sirohydrochlorin ferrochelatase: cysG (QOV41_07750), cysG (QOV41_18285); uroporphyrin-III C-methyltransferase: cobA (QOV41_16680).
Precorrin 2 <=> Sirohydrochlorin. Precorrin 2 + NAD+ <=> Sirohydrochlorin + NADH + H+ (R03947, EC 1.3.1.76). Catalysed by uroporphyrin-III C-methyltransferase / precorrin-2 dehydrogenase / sirohydrochlorin ferrochelatase: cysG.
3-Phospho-D-glycerate <=> 3-Phosphonooxypyruvate. 3-Phospho-D-glycerate + NAD+ <=> 3-Phosphonooxypyruvate + NADH + H+ (R01513, EC 1.1.1.95). Catalysed by D-3-phosphoglycerate dehydrogenase / 2-oxoglutarate reductase: serA (QOV41_04720).
Glycerone phosphate <=> Methylglyoxal. Glycerone phosphate <=> Methylglyoxal + Orthophosphate (R01016, EC 4.2.3.3). Catalysed by methylglyoxal synthase: QOV41_02060.
L-Serine <=> O-Acetyl-L-serine. L-Serine + Acetyl-CoA <=> O-Acetyl-L-serine + CoA (R00586, EC 2.3.1.30). Catalysed by serine O-acetyltransferase: cysE (QOV41_08280).
L-Serine <=> 5,10-Methylenetetrahydromethanopterin. L-Serine + 5,6,7,8-Tetrahydromethanopterin <=> 5,10-Methylenetetrahydromethanopterin + Glycine + H2O (R09099, EC 2.1.2.1). Catalysed by glycine hydroxymethyltransferase: glyA.
2-Phospho-D-glycerate <=> 3-Phospho-D-glycerate (R01518, EC 5.4.2.12). Catalysed by 2,3-bisphosphoglycerate-independent phosphoglycerate mutase: gpmI (QOV41_03830).
alpha-D-Glucose 6-phosphate <=> beta-D-Fructose 6-phosphate (R02740, EC 5.3.1.9). Catalysed by glucose-6-phosphate isomerase: pgi.
3,4-Dihydroxybenzoate <=> 3-Carboxy-cis,cis-muconate. 3,4-Dihydroxybenzoate + Oxygen <=> 3-Carboxy-cis,cis-muconate (R01631, EC 1.13.11.3). Catalysed by protocatechuate 3,4-dioxygenase, alpha subunit: pcaG (QOV41_19060); protocatechuate 3,4-dioxygenase, beta subunit: pcaH (QOV41_19065).
4-Hydroxybenzoate <=> 3,4-Dihydroxybenzoate. 4-Hydroxybenzoate + Oxygen + NADPH + H+ <=> 3,4-Dihydroxybenzoate + NADP+ + H2O (R01298, EC 1.14.13.2). Catalysed by p-hydroxybenzoate 3-monooxygenase: pobA (QOV41_19090).
S-(Hydroxymethyl)glutathione <=> S-Formylglutathione. S-(Hydroxymethyl)glutathione + NAD+ <=> S-Formylglutathione + NADH + H+ (R06983, EC 1.1.1.284). Catalysed by S-(hydroxymethyl)glutathione dehydrogenase / alcohol dehydrogenase: QOV41_14920.
S-Formylglutathione <=> Formate. S-Formylglutathione + H2O <=> Formate + Glutathione (R00527, EC 3.1.2.12). Catalysed by S-formylglutathione hydrolase: fghA (QOV41_14915).
D-Gluconic acid <=> 2-Keto-D-gluconic acid. D-Gluconic acid + FAD <=> 2-Keto-D-gluconic acid + FADH2 (R01741, EC 1.1.99.3). Catalysed by gluconate 2-dehydrogenase alpha chain: QOV41_09225.
2-Dehydro-3-deoxy-D-gluconate <=> (4S)-4,6-Dihydroxy-2,5-dioxohexanoate. 2-Dehydro-3-deoxy-D-gluconate + NAD+ <=> (4S)-4,6-Dihydroxy-2,5-dioxohexanoate + NADH + H+ (R01542, EC 1.1.1.127). Catalysed by 2-dehydro-3-deoxy-D-gluconate 5-dehydrogenase: kduD (QOV41_05270).
Ectoine <=> 5-Hydroxyectoine. Ectoine + 2-Oxoglutarate + Oxygen <=> 5-Hydroxyectoine + Succinate + CO2 (R08050, EC 1.14.11.55). Catalysed by ectoine hydroxylase: thpD (QOV41_14850).
5-Hydroxyisourate <=> 5-Hydroxy-2-oxo-4-ureido-2,5-dihydro-1H-imidazole-5-carboxylate. 5-Hydroxyisourate + H2O <=> 5-Hydroxy-2-oxo-4-ureido-2,5-dihydro-1H-imidazole-5-carboxylate (R06601, EC 3.5.2.17). Catalysed by 5-hydroxyisourate hydrolase: uraH (QOV41_05535).
(S)-Allantoin <=> Allantoate. (S)-Allantoin + H2O <=> Allantoate (R02425, EC 3.5.2.5). Catalysed by allantoinase: puuE (QOV41_05530).
Urea <=> HCO3- + Ammonia. Urea + 2 H2O <=> HCO3- + 2 Ammonia (R13420, EC 3.5.1.5). Catalysed by urease subunit alpha: ureC (QOV41_06890).
Ammonia <=> L-Glutamine. ATP + L-Glutamate + Ammonia <=> ADP + Orthophosphate + L-Glutamine (R00253, EC 6.3.1.2). Catalysed by glutamine synthetase: glnA (QOV41_10725).
3'-Phosphoadenylyl sulfate <=> Adenylyl sulfate. 3'-Phosphoadenylyl sulfate + H2O <=> Adenylyl sulfate + Orthophosphate (R00508, EC 3.1.3.7). Catalysed by 3'(2'), 5'-bisphosphate nucleotidase: cysQ (QOV41_14965).
O-Succinyl-L-homoserine + Hydrogen sulfide <=> L-Homocysteine + Succinate (R01288, EC 2.5.1.-). Catalysed by O-succinylhomoserine sulfhydrylase: metZ (QOV41_17370).
D-Glucose 1-phosphate <=> UDP-glucose. UTP + D-Glucose 1-phosphate <=> Diphosphate + UDP-glucose (R00289, EC 2.7.7.9). Catalysed by UTP--glucose-1-phosphate uridylyltransferase: galU (QOV41_02830).
UDP-glucose <=> UDP-glucuronate. UDP-glucose + H2O + 2 NAD+ <=> UDP-glucuronate + 2 NADH + 2 H+ (R00286, EC 1.1.1.22). Catalysed by UDPglucose 6-dehydrogenase: QOV41_08420.
O-Phospho-L-serine <=> L-Serine. O-Phospho-L-serine + H2O <=> L-Serine + Orthophosphate (R00582, EC 3.1.3.3). Catalysed by phosphoserine phosphatase: serB (QOV41_07250).
Ethanol <=> Acetaldehyde. Ethanol + NAD+ <=> Acetaldehyde + NADH + H+ (R00754, EC 1.1.1.1). Catalysed by S-(hydroxymethyl)glutathione dehydrogenase / alcohol dehydrogenase: QOV41_14920.
alpha-D-Glucose <=> beta-D-Glucose (R01602, EC 5.1.3.3). Catalysed by aldose 1-epimerase: QOV41_00775.
myo-Inositol <=> 2,4,6/3,5-Pentahydroxycyclohexanone. myo-Inositol + NAD+ <=> 2,4,6/3,5-Pentahydroxycyclohexanone + NADH + H+ (R01183, EC 1.1.1.18). Catalysed by myo-inositol 2-dehydrogenase / D-chiro-inositol 1-dehydrogenase: iolG (QOV41_14740).
2-Deoxy-5-keto-D-gluconic acid <=> 2-Deoxy-5-keto-D-gluconic acid 6-phosphate. 2-Deoxy-5-keto-D-gluconic acid + ATP <=> 2-Deoxy-5-keto-D-gluconic acid 6-phosphate + ADP (R05661, EC 2.7.1.92). Catalysed by 5-dehydro-2-deoxygluconokinase: iolC (QOV41_18335).
D-Glucuronate <=> D-Fructuronate (R01482, EC 5.3.1.12). Catalysed by glucuronate isomerase: uxaC.
Pyridoxamine <=> Pyridoxal. Pyridoxamine + H2O + Oxygen <=> Pyridoxal + Ammonia + Hydrogen peroxide (R01710, EC 1.4.3.5). Catalysed by pyridoxamine 5'-phosphate oxidase: pdxH (QOV41_16150).
Pyridoxine <=> Pyridoxal. Pyridoxine + Oxygen <=> Pyridoxal + Hydrogen peroxide (R01711, EC 1.4.3.5). Catalysed by pyridoxamine 5'-phosphate oxidase: pdxH.
O-Phospho-L-homoserine <=> L-Threonine. O-Phospho-L-homoserine + H2O <=> L-Threonine + Orthophosphate (R01466, EC 4.2.3.1). Catalysed by threonine synthase: thrC (QOV41_16500).
L-Threonine <=> Glycine. L-Threonine <=> Glycine + Acetaldehyde (R00751, EC 4.1.2.48). Catalysed by threonine aldolase: ltaE (QOV41_06005).
L-Homoserine <=> O-Succinyl-L-homoserine. Succinyl-CoA + L-Homoserine <=> CoA + O-Succinyl-L-homoserine (R01777, EC 2.3.1.46). Catalysed by homoserine O-succinyltransferase/O-acetyltransferase: metA (QOV41_07810).
L-Rhamnose <=> L-Rhamnulose (R02437, EC 5.3.1.14). Catalysed by L-rhamnose isomerase / sugar isomerase: rhaI (QOV41_15595).
N-Succinyl-LL-2,6-diaminoheptanedioate <=> LL-2,6-Diaminoheptanedioate. N-Succinyl-LL-2,6-diaminoheptanedioate + H2O <=> Succinate + LL-2,6-Diaminoheptanedioate (R02734, EC 3.5.1.18). Catalysed by succinyl-diaminopimelate desuccinylase: dapE (QOV41_17945).
LL-2,6-Diaminoheptanedioate <=> meso-2,6-Diaminoheptanedioate (R02735, EC 5.1.1.7). Catalysed by diaminopimelate epimerase: dapF (QOV41_01685).
meso-2,6-Diaminoheptanedioate <=> L-Lysine. meso-2,6-Diaminoheptanedioate <=> L-Lysine + CO2 (R00451, EC 4.1.1.20). Catalysed by diaminopimelate decarboxylase: lysA (QOV41_02235).
2-Carboxy-2,5-dihydro-5-oxofuran-2-acetate <=> 2-Oxo-2,3-dihydrofuran-5-acetate. 2-Carboxy-2,5-dihydro-5-oxofuran-2-acetate <=> 2-Oxo-2,3-dihydrofuran-5-acetate + CO2 (R03470, EC 4.1.1.44). Catalysed by 4-carboxymuconolactone decarboxylase: pcaC (QOV41_19070).
2,3,4,5-Tetrahydrodipicolinate <=> (2S,4S)-4-Hydroxy-2,3,4,5-tetrahydrodipicolinate. 2,3,4,5-Tetrahydrodipicolinate + NAD+ + H2O <=> (2S,4S)-4-Hydroxy-2,3,4,5-tetrahydrodipicolinate + NADH + H+ (R04198, EC 1.17.1.8). Catalysed by 4-hydroxy-tetrahydrodipicolinate reductase: dapB (QOV41_00975).
2,3,4,5-Tetrahydrodipicolinate <=> (2S,4S)-4-Hydroxy-2,3,4,5-tetrahydrodipicolinate. 2,3,4,5-Tetrahydrodipicolinate + NADP+ + H2O <=> (2S,4S)-4-Hydroxy-2,3,4,5-tetrahydrodipicolinate + NADPH + H+ (R04199, EC 1.17.1.8). Catalysed by 4-hydroxy-tetrahydrodipicolinate reductase: dapB.
2,3,4,5-Tetrahydrodipicolinate <=> N-Succinyl-2-L-amino-6-oxoheptanedioate. Succinyl-CoA + 2,3,4,5-Tetrahydrodipicolinate + H2O <=> CoA + N-Succinyl-2-L-amino-6-oxoheptanedioate (R04365, EC 2.3.1.117). Catalysed by 2,3,4,5-tetrahydropyridine-2,6-dicarboxylate N-succinyltransferase: dapD (QOV41_17950).
trans-3-Chloro-2-propene-1-ol <=> trans-3-Chloroallyl aldehyde. trans-3-Chloro-2-propene-1-ol + NAD+ <=> trans-3-Chloroallyl aldehyde + NADH + H+ (R05233, EC 1.1.1.1). Catalysed by S-(hydroxymethyl)glutathione dehydrogenase / alcohol dehydrogenase: QOV41_14920.
cis-3-Chloro-2-propene-1-ol <=> cis-3-Chloroallyl aldehyde. cis-3-Chloro-2-propene-1-ol + NAD+ <=> cis-3-Chloroallyl aldehyde + NADH + H+ (R05234, EC 1.1.1.1). Catalysed by S-(hydroxymethyl)glutathione dehydrogenase / alcohol dehydrogenase: QOV41_14920.
1-Hydroxymethylnaphthalene <=> 1-Naphthaldehyde. 1-Hydroxymethylnaphthalene + NAD+ <=> 1-Naphthaldehyde + NADH + H+ (R06917, EC 1.1.1.1). Catalysed by S-(hydroxymethyl)glutathione dehydrogenase / alcohol dehydrogenase: QOV41_14920.
(2-Naphthyl)methanol <=> 2-Naphthaldehyde. (2-Naphthyl)methanol + NAD+ <=> 2-Naphthaldehyde + NADH + H+ (R06927, EC 1.1.1.1). Catalysed by S-(hydroxymethyl)glutathione dehydrogenase / alcohol dehydrogenase: QOV41_14920.
1D-chiro-Inositol <=> 1-Keto-D-chiro-inositol. 1D-chiro-Inositol + NAD+ <=> 1-Keto-D-chiro-inositol + NADH + H+ (R09951, EC 1.1.1.369). Catalysed by myo-inositol 2-dehydrogenase / D-chiro-inositol 1-dehydrogenase: iolG.

Other genes on the map:
prpB (QOV41_19410): methylisocitrate lyase [K03417; EC 4.1.3.30]

Name of this pathway: Microbial metabolism in diverse environments - Devosia rhizosphaerae
KEGG pathway dri01120
Class: Pathway map

Modules complete in this genome:
Ectoine biosynthesis, aspartate => ectoine (M00033)
Pentose phosphate pathway, oxidative phase, glucose-6P => ribulose-5P (M00006)
Pentose phosphate pathway, non-oxidative phase, fructose-6P => ribose-5P (M00007)
Entner-Doudoroff pathway, glucose-6P => glyceraldehyde-3P + pyruvate (M00008)
Methylcitrate cycle (M00982)
